A KEGG organism pathway
Organism: Pseudobacter ginsenosidimutans (Prokaryotes > Bacteria > Bacteroidota > Pseudobacter)
The steps and any description are KEGG's general ones. This genome's genes are matched to them by orthology.

[Reactions]
- Catechol => 2-Hydroxymuconate semialdehyde. Catechol + Oxygen <=> 2-Hydroxymuconate semialdehyde (R00816, EC 1.13.11.2). Catalysed by catechol 2,3-dioxygenase: FSB84_19335.
- 2-Hydroxymuconate semialdehyde => 2-Hydroxymuconate. 2-Hydroxymuconate semialdehyde + NAD+ + H2O <=> 2-Hydroxymuconate + NADH + H+ (R02762, EC 1.2.1.85). Catalysed by aminomuconate-semialdehyde/2-hydroxymuconate-6-semialdehyde dehydrogenase: FSB84_28995.
- 4-Methylcatechol => 2-Hydroxy-5-methyl-cis,cis-muconic semialdehyde. 4-Methylcatechol + Oxygen <=> 2-Hydroxy-5-methyl-cis,cis-muconic semialdehyde (R05295, EC 1.13.11.2). Catalysed by catechol 2,3-dioxygenase: FSB84_19335.
- 2-Hydroxy-5-methyl-cis,cis-muconic semialdehyde => 2-Hydroxy-5-methyl-cis,cis-muconate. 2-Hydroxy-5-methyl-cis,cis-muconic semialdehyde + NAD+ + H2O <=> 2-Hydroxy-5-methyl-cis,cis-muconate + NADH + H+ (R05353, EC 1.2.1.85). Catalysed by aminomuconate-semialdehyde/2-hydroxymuconate-6-semialdehyde dehydrogenase: FSB84_28995.
- 5-Carboxymethyl-2-hydroxymuconate <=> 5-Carboxy-2-oxohept-3-enedioate (R04379, EC 5.3.3.10). Catalysed by 5-carboxymethyl-2-hydroxymuconate isomerase: FSB84_21095.
- 3,4-Dihydroxybenzoate => 3-Carboxy-cis,cis-muconate. 3,4-Dihydroxybenzoate + Oxygen <=> 3-Carboxy-cis,cis-muconate (R01631, EC 1.13.11.3). Catalysed by protocatechuate 3,4-dioxygenase, beta subunit: FSB84_20785.
- 2,3-Dihydroxytoluene => 2-Hydroxy-6-keto-2,4-heptadienoate. 2,3-Dihydroxytoluene + Oxygen <=> 2-Hydroxy-6-keto-2,4-heptadienoate (R04089, EC 1.13.11.2). Catalysed by catechol 2,3-dioxygenase: FSB84_19335.
- Phenol => 4-Hydroxybenzoate. 4-Hydroxybenzoate <=> Phenol + CO2 (R01238, EC 4.1.1.61). Catalysed by flavin prenyltransferase: FSB84_28920.
- epsilon-Caprolactone => 6-Hydroxyhexanoic acid. epsilon-Caprolactone + H2O <=> 6-Hydroxyhexanoic acid (R03751, EC 3.1.1.17). Catalysed by gluconolactonase: FSB84_27190.
- 3-Vinylcatechol => 2-Hydroxy-6-oxoocta-2,4,7-trienoate. 3-Vinylcatechol + Oxygen <=> 2-Hydroxy-6-oxoocta-2,4,7-trienoate (R05404, EC 1.13.11.2). Catalysed by catechol 2,3-dioxygenase: FSB84_19335.
- 1-Hydroxymethylnaphthalene => 1-Naphthaldehyde. 1-Hydroxymethylnaphthalene + NAD+ <=> 1-Naphthaldehyde + NADH + H+ (R06917, EC 1.1.1.1). Catalysed by S-(hydroxymethyl)glutathione dehydrogenase / alcohol dehydrogenase: FSB84_27365.
- (2-Naphthyl)methanol => 2-Naphthaldehyde. (2-Naphthyl)methanol + NAD+ <=> 2-Naphthaldehyde + NADH + H+ (R06927, EC 1.1.1.1). Catalysed by S-(hydroxymethyl)glutathione dehydrogenase / alcohol dehydrogenase: FSB84_27365.

The pathway described above: Degradation of aromatic compounds - Pseudobacter ginsenosidimutans
KEGG pathway pgo01220
Class: Pathway map
